One subsystem of CC (cumbof/muODE), a genome-scale metabolic model of an organism or community that the file does not name: 23 reactions and 8 genes.

reaction | equation | compartment | EC | gene rule | PMID
ATP:acetate phosphotransferase | ATP + Acetate <-> ADP + Acetylphosphate | cytosol | 2.7.2.1 | CP102277_1_1346 | -
Ethanol:NAD+ oxidoreductase | NAD + Ethanol <-> H+ + NADH + Acetaldehyde | cytosol | 1.1.1.1 | CP102277_1_1057 or CP102277_1_1377 or CP102277_1_2149 | -
propanoyl-CoA:phosphate propanoyltransferase | Phosphate + Propionyl-CoA <-> CoA + Propionyl phosphate | cytosol | 2.3.1.222 | CP102277_1_2319 | -
ATP:propanoate phosphotransferase | ATP + Propionate <-> ADP + Propionyl phosphate | cytosol | 2.7.2.15, 2.7.2.1 | CP102277_1_1346 | -
Glycerol:NAD+ oxidoreductase | NAD + Glycerol <-> H+ + NADH + D-Glyceraldehyde | cytosol | 1.1.1.21 | CP102277_1_1057 or CP102277_1_1377 or CP102277_1_2033 or CP102277_1_2149 or CP102277_1_2220 | -
ATP:butanoate 1-phosphotransferase | ATP + Butyrate <-> ADP + Butanoylphosphate | cytosol | 2.7.2.7, 2.7.2.1, 2.7.2.15, 2.7.2.14 | CP102277_1_855 | -
Retinol:NAD+ oxidoreductase | NAD + Retinol <-> H+ + NADH + Retinal | cytosol | 1.1.1.1 | CP102277_1_1057 or CP102277_1_1377 or CP102277_1_2149 | -
(R)-Mevalonate:NAD+ oxidoreductase | NADH + Mevaldate -> NAD + Mevalonic acid | cytosol | 1.1.1.1 | CP102277_1_1057 or CP102277_1_1377 or CP102277_1_2149 | -
Propane-1,3-diol:NAD+ 1-oxidoreductase | H+ + NADH + Propanal <-> NAD + Optal | cytosol | 1.1.1.1 | CP102277_1_1057 or CP102277_1_1377 or CP102277_1_2149 | -
Phenylethylalcohol:NAD+ oxidoreductase | NAD + 2-phenylethanol <-> H+ + NADH + alpha-Tolualdehyde | cytosol | 1.1.1.1 | CP102277_1_1057 or CP102277_1_1377 or CP102277_1_2149 | -
ATP:branched-chain-fatty-acid 1-phosphotransferase | H+ + ATP + Isobutyrate <-> ADP + 2-Methylpropionyl phosphate | cytosol | 2.7.2.7, 2.7.2.1, 2.7.2.15, 2.7.2.14 | CP102277_1_855 | -
4-Hydroxyphenylethanol:NAD+ oxidoreductase | NAD + Tyrosol <-> H+ + NADH + 4-Hydroxyphenylacetaldehyde | cytosol | 1.1.1.1 | CP102277_1_1057 or CP102277_1_1377 or CP102277_1_2149 | -
rxn03282 | NAD + 5beta-Cholestane-3alpha,7alpha,26-triol <-> H+ + NADH + 3alpha,7alpha-Dihydroxy-5beta-cholestan-26-al | cytosol | 1.1.1.1 | CP102277_1_1057 or CP102277_1_1377 or CP102277_1_2149 | -
3,4-Dihydroxyphenylethyleneglycol:NAD+ oxidoreductase | NAD + 3,4-Dihydroxyphenylethyleneglycol <-> H+ + NADH + 3,4-Dihydroxymandelaldehyde | cytosol | 1.1.1.1 | CP102277_1_1057 or CP102277_1_1377 or CP102277_1_2149 | -
3-Methylbutanol:NAD(P) oxidoreductase | NAD + Isoamyl alcohol <-> H+ + NADH + 3-Methylbutanal | cytosol | 1.1.1.1 | CP102277_1_1057 or CP102277_1_1377 or CP102277_1_2149 | -
1-hydroxymethylnaphthalene:NAD+ oxidoreductase | NAD + 1-Naphthalenemethanol <-> H+ + NADH + 1-Naphthaldehyde | cytosol | 1.1.1.1 | CP102277_1_1057 or CP102277_1_1377 or CP102277_1_2149 | -
(2-naphthyl)methanol:NAD+ oxidoreductase | NAD + (2-Naphthyl)methanol <-> H+ + NADH + 2-Naphthaldehyde | cytosol | 1.1.1.1 | CP102277_1_1057 or CP102277_1_1377 or CP102277_1_2149 | -
Trichloroethanol:NAD+ oxidoreductase | H+ + NADH + Chloral hydrate -> H2O + NAD + Trichloroethanol | cytosol | 1.1.1.1 | CP102277_1_1057 or CP102277_1_1377 or CP102277_1_2149 | -
alcophosphamide:NAD+ oxidoreductase | H+ + NADH + Aldophosphamide <-> NAD + Alcophosphamide | cytosol | 1.1.1.1 | CP102277_1_1057 or CP102277_1_1377 or CP102277_1_2149 | -
2-phenyl-1,3-propanediol monocarbamate:NAD+ oxidoreductase | NAD + 2-Phenyl-1,3-propanediol monocarbamate <-> H+ + NADH + 3-Carbamoyl-2-phenylpropionaldehyde | cytosol | 1.1.1.1 | CP102277_1_1057 or CP102277_1_1377 or CP102277_1_2149 | -
4-hydroxy-5-phenyltetrahydro-1,3-oxazin-2-one:NAD+ oxidoreductase | NAD + 4-Hydroxy-5-phenyltetrahydro-1,3-oxazin-2-one <-> H+ + NADH + 5-Phenyl-1,3-oxazinane-2,4-dione | cytosol | 1.1.1.1 | CP102277_1_1057 or CP102277_1_1377 or CP102277_1_2149 | -
trans-3-Chloro-2-propene-1-ol:NAD+ oxidoreductase | NAD + trans-3-Chloro-2-propene-1-ol <-> H+ + NADH + 3-Chloroallyl aldehyde | cytosol | 1.1.1.1 | CP102277_1_1057 or CP102277_1_1377 or CP102277_1_2149 | -
cis-3-Chloro-2-propene-1-ol:NAD+ oxidoreductase | NAD + cis-3-Chloro-2-propene-1-ol <-> H+ + NADH + cis-3-Chloroallyl aldehyde | cytosol | 1.1.1.1 | CP102277_1_1057 or CP102277_1_1377 or CP102277_1_2149 | -

Genes: CP102277_1_1346, CP102277_1_1057, CP102277_1_1377, CP102277_1_2149, CP102277_1_2319, CP102277_1_2033, CP102277_1_2220, CP102277_1_855

Subsystem: (S)-propane-1,2-diol degradation